CP012831 (sDiegoMart/coralme): genome-scale metabolic model of an organism or community that the file does not name
File CP012831.mat in the GitHub repository sDiegoMart/coralme.

The model has 1756 reactions, 1648 metabolites and 1041 genes. Metabolites by compartment: cytosol 1087, periplasm 286, extracellular space 275.
The model file names no subsystems; reactions are grouped by the subsystem or pathway that their identifiers have in BiGG, VMH, KEGG or MetaCyc, so a group may be only a fragment of its pathway.

Subsystems (reactions, genes):
- Exchange and demand reactions: 243, 0
- Transport, Inner Membrane: 154, 132
- Cofactor and Prosthetic Group Biosynthesis: 127, 119
- Glycerophospholipid metabolism: 117, 19
- Reactions with no subsystem: 117, 109
- Transport, Outer Membrane Porin: 116, 6
- Cell Envelope Biosynthesis: 109, 42
- Nucleotide Salvage Pathway: 70, 45
- Inorganic Ion Transport and Metabolism: 46, 50
- Transport: 45, 63
- Alternate Carbon Metabolism: 41, 44
- Membrane Lipid Metabolism: 40, 26
- Transport, Outer Membrane: 33, 14
- Arginine and proline metabolism: 33, 36
- Murein Recycling: 22, 14
- Purine and Pyrimidine Biosynthesis: 21, 19
- PHAs Metabolism: 21, 1
- Tyrosine, Tryptophan, and Phenylalanine Metabolism: 19, 21
- Valine, leucine, and isoleucine metabolism: 17, 12
- Histidine metabolism: 15, 20
- Glycolysis / Gluconeogenesis: 15, 16
- Lipopolysaccharide Biosynthesis / Recycling: 14, 16
- Threonine and Lysine Metabolism: 14, 14
- Oxidative Phosphorylation: 14, 42
- Nitrogen metabolism: 13, 20
- Murein Biosynthesis: 12, 9
- Lysine metabolism: 11, 8
- Methionine Metabolism: 11, 12
- Cysteine Metabolism: 10, 15
- Pentose phosphate pathway: 10, 9
- Iron uptake and metabolism: 10, 13
- Folate Metabolism: 9, 14
- Valine, leucine and isoleucine degradation: 9, 7
- Cofactor and Prosthetic Group Biosynthesis, Queuosine biosynthesis: 9, 3
- Citric Acid Cycle: 7, 11
- Alanine and Aspartate Metabolism: 7, 10
- Glycine and Serine Metabolism: 7, 11
- tRNA charging: 7, 7
- Aromatic Compounds Degradation, B Ketoadipate pathway: 6, 8
- Tyrosine metabolism: 6, 5
- Glutamate metabolism: 6, 7
- Anaplerotic Reactions: 6, 5
- Porphyrin and chlorophyll metabolism: 6, 6
- Pyruvate metabolism: 5, 8
- Alternate Carbon and Nitrogen source, Amines and Polyamines Metabolism: 5, 10
- 4 hydroxyphenylacetate catabolism: 4, 4
- Glyoxylate Metabolism: 4, 4
- Alternate Carbon and Nitrogen source, Nucleotide Metabolism: 4, 4
- Aromatic Acid Breakdown: 3, 2
- Butanoate metabolism: 3, 4
- Aromatic Compound degradation: 3, 2
- Pyrimidine catabolism: 3, 4
- Fatty acid activation: 3, 4
- TCA cycle: 3, 5
- Vitamins and Cofactor Biosynthesis: 3, 4
- Cofactor and Prosthetic Group Metabolism: 3, 8
- Cofactor and Prosthetic Group Biosynthesis, Porphyrin and Chlorophyll Metabolism: 3, 3
- Ubiquinone and other terpenoid-quinone biosynthesis: 3, 2
- Cysteine and methionine metabolism: 3, 2
- Cofactor and Prosthetic Group Biosynthesis, FeS clusters metabolism: 3, 5
- Glycolysis: 2, 2
- Methylglyoxal Metabolism: 2, 2
- Sulfur metabolism: 2, 3
- Glycine, serine and threonine metabolism: 2, 2
- Transport, ABC system: 2, 7
- Folate biosynthesis: 2, 2
- Riboflavin metabolism: 2, 2
- Central Metabolism: 2, 3
- Fructose and mannose metabolism: 2, 3
- Propanoate metabolism: 2, 3
- NAD Metabolism: 2, 3
- Biomass and maintenance functions: 2, 1
- Respiration: 2, 2
- Cofactor biosynthesis: Vitamin B12: 2, 1
- Alginate biosynthesis: 2, 2
- IMP Biosynthesis: 1, 2
- beta-Alanine metabolism: 1, 1
- Nucleotide Metabolism: 1, 1
- Pyrimidine metabolism: 1, 1
- Fatty Acid Degradation: 1, 4
- Glycerolipid metabolism: 1, 1
- Purine metabolism: 1, 1
- Glutathione metabolism: 1, 3
- Terpenoid backbone biosynthesis: 1, 1
- Fatty acid synthesis: 1, 4
- Nitrite metabolism: 1, 1
- Amino Acid Metabolism: 1, 1
- Gluconeogenesis: 1, 1
- Vitamin B6 metabolism: 1, 1
- Pyridoxine Metabolism: 1, 1
- Nucleotides: 1, 2
- Glycine, serine, alanine, and threonine metabolism: 1, 2
- UREA CYCLE: 1, 8
- Benzoate degradation: 1, 1
- superoxide radicals degradation: 1, 2
- Sulfite metabolism: 1, 3
- ROS Detoxification: 1, 3
- Inositol Metabolism: 1, 1
- Vitamin B12 and protoheme metabolism: 1, 1
- ubiquinol-9 biosynthesis (prokaryotic): 1, 2
- Synthesis and degradation of ketone bodies: 1, 1
- Alternate Carbon, Butanediol Metabolism: 1, 4
- Glyoxylate and dicarboxylate metabolism: 1, 3
- Selenocompound metabolism: 1, 1
- aminophosphonate metabolism: 1, 1
- Energy Production and Conversion: 1, 1
- Transport, periplasmatic: 1, 0
- Nicotinate and nicotinamide metabolism: 1, 1
- Cell Envelope Biosynthesis, O antigen Biosynthesis: 1, 1
- Biotin metabolism: 1, 1
- Cell Envelope Biosynthesis, Lipid A Biosynthesis: 1, 2
- Heavy Metal Tolerance: 1, 1
- Aromatic Compounds Degradation, Homogentisate pathway: 1, 2
- Starch and sucrose metabolism: 1, 1
- Redox Metabolism: 1, 1
- Amino sugar and nucleotide sugar metabolism: 1, 1
- Vitamins & Cofactor Biosynthesis: 1, 1
- Aromatic Compounds Degradation, Toluene Pathway: 1, 2

Biomass reaction Changed stoichiometry from original (RNA, Glycogen, Formula Wts), scaled: 70.4959 ATP + 0.188682 L-Glutamate + 66.0235 H2O + 0.000197197 Coenzyme A + 0.0440332 Phosphatidylethanolamine (dihexadecanoyl, n-C16:0) + 0.0186792 Phosphatidylethanolamine (dihexadec-9enoyl, n-C16:1) + 0.00190522 Phosphatidylethanolamine (dioctadecanoyl, n-C18:0) + 0.0627923 Phosphatidylethanolamine (dioctadec-11-enoyl, n-C18:1) + 0.011562 Phosphatidylglycerol (dihexadecanoyl, n-C16:0) + 0.00349713 Phosphatidylglycerol (dihexadec-9-enoyl, n-C16:1) + 0.000388243 Phosphatidylglycerol (dioctadecanoyl, n-C18:0) + 0.0106414 Phosphatidylglycerol (dioctadec-11-enoyl, n-C18:1) + 0.161058 GTP + 0.54511 L-Leucine + 0.23376 L-Aspartate + 0.511459 L-Alanine + 0.266984 L-Glutamine + 0.0442179 L-Cysteine + 0.243866 L-Serine + 0.185158 L-Threonine + 0.095543 L-Histidine + 0.000262925 Thiamine diphosphate + 0.161116 CTP + 0.0127329 DATP + 0.0250501 DGTP + 0.0760532 Putrescine + 0.367824 Glycine + 0.0904991 L-Methionine + 0.116304 L-Asparagine + 0.334718 L-Arginine + 0.22318 L-Proline + 0.12681 L-Lysine + 0.155476 L-Phenylalanine + 0.183382 L-Isoleucine + 0.0818728 UTP + 0.0250501 DCTP + 0.000262925 5,10-Methylenetetrahydrofolate + 0.0127329 DTTP + 0.0656049 L-Tryptophan + 0.300757 L-Valine + 0.111113 L-Tyrosine + 0.181524 Glycogen + 0.000262925 Ubiquinol-9 + 0.0629017 peptido_pa + 0.00125238 pe170cyc + 0.00278455 pe190cyc + 0.000729427 pg170cyc + 0.00145885 pg190cyc + 0.000494264 clpn170cyc + 0.000900876 clpn190cyc + 0.000262925 [2Fe-2S] iron-sulfur cluster + 0.0218083 Pseudomonas aeruginosa LPS core + KDO2-lipidA + 0.00723622 Cardiolipin (tetrahexadecanoyl, n-C16:0) + 0.00383481 Cardiolipin (tetrahexadec-9-enoyl, n-C16:1) + 0.000348176 Cardiolipin (tetraoctadecanoyl, n-C18:0) + 0.0109469 Cardiolipin (tetraoctadec-11-enoyl, n-C18:1) => 70.4139 ADP + 70.4139 Phosphate + 70.4139 H+ + 0.561556 Diphosphate

Biomass reaction Changed stoichiometry from original (RNA, Glycogen, Formula Wts), scaled: 70.4959 ATP + 0.188682 L-Glutamate + 66.0235 H2O + 0.000197197 Coenzyme A + 0.044065 Phosphatidylethanolamine (dihexadecanoyl, n-C16:0) + 0.0186926 Phosphatidylethanolamine (dihexadec-9enoyl, n-C16:1) + 0.0019066 Phosphatidylethanolamine (dioctadecanoyl, n-C18:0) + 0.0628377 Phosphatidylethanolamine (dioctadec-11-enoyl, n-C18:1) + 0.0115703 Phosphatidylglycerol (dihexadecanoyl, n-C16:0) + 0.00349966 Phosphatidylglycerol (dihexadec-9-enoyl, n-C16:1) + 0.000388524 Phosphatidylglycerol (dioctadecanoyl, n-C18:0) + 0.0106491 Phosphatidylglycerol (dioctadec-11-enoyl, n-C18:1) + 0.161058 GTP + 0.54511 L-Leucine + 0.23376 L-Aspartate + 0.511459 L-Alanine + 0.266984 L-Glutamine + 0.0442179 L-Cysteine + 0.243866 L-Serine + 0.185158 L-Threonine + 0.095543 L-Histidine + 0.161116 CTP + 0.0127329 DATP + 0.0250501 DGTP + 0.0760532 Putrescine + 0.367824 Glycine + 0.0904991 L-Methionine + 0.116304 L-Asparagine + 0.334718 L-Arginine + 0.22318 L-Proline + 0.12681 L-Lysine + 0.155476 L-Phenylalanine + 0.183382 L-Isoleucine + 0.0818728 UTP + 0.0250501 DCTP + 0.000262925 5,10-Methylenetetrahydrofolate + 0.0127329 DTTP + 0.0656049 L-Tryptophan + 0.300757 L-Valine + 0.111113 L-Tyrosine + 0.181524 Glycogen + 0.000262925 Ubiquinol-9 + 0.0629017 peptido_pa + 0.00125329 pe170cyc + 0.00278656 pe190cyc + 0.000729953 pg170cyc + 0.00145991 pg190cyc + 0.000494621 clpn170cyc + 0.000901526 clpn190cyc + 0.000262925 [2Fe-2S] iron-sulfur cluster + 0.0218083 Pseudomonas aeruginosa LPS core + KDO2-lipidA + 0.00724145 Cardiolipin (tetrahexadecanoyl, n-C16:0) + 0.00383758 Cardiolipin (tetrahexadec-9-enoyl, n-C16:1) + 0.000348428 Cardiolipin (tetraoctadecanoyl, n-C18:0) + 0.0109548 Cardiolipin (tetraoctadec-11-enoyl, n-C18:1) => 70.4139 ADP + 70.4139 Phosphate + 70.4139 H+ + 0.561556 Diphosphate